One subsystem of GCA_000297775.1 (dienerlab/2026_strain_course), a genome-scale metabolic model of an organism or community that the file does not name: 5 reactions and 2 genes.

- Fe2+ + Protoporphyrin <=> 2 H+ + Heme in the cytosol. protoheme ferro-lyase (protoporphyrin-forming) (EC 4.98.1.1), encoded by JH815514_1_32.
- 4 H+ + UroporphyrinogenIII => 4 CO2 + CoproporphyrinogenIII in the cytosol. Uroporphyrinogen-III carboxy-lyase (EC 4.1.1.37), encoded by JH815514_1_280. KEGG R03197; MetaNetX MNXR105140.
- 2 H+ + O2 + CoproporphyrinogenIII => 2 H2O + 2 CO2 + ProtoporphyrinogenIX in the cytosol. Coproporphyrinogen:oxygen oxidoreductase(decarboxylating) (EC 1.3.3.3), no gene assigned. KEGG R03220; MetaNetX MNXR96880.
- 2 H+ + 2 O2 + CoproporphyrinogenIII => 2 CO2 + 2 H2O2 + ProtoporphyrinogenIX in the cytosol. coproporphyrinogen oxidase (EC 1.3.3.3), no gene assigned.
- 4 H+ + UroporphyrinogenI => 4 CO2 + CoproporphyrinogenI in the cytosol. Uroporphyrinogen I carboxy-lyase (EC 4.1.1.37), encoded by JH815514_1_280. KEGG R04972; MetaNetX MNXR105141.

Genes: JH815514_1_32, JH815514_1_280

Subsystem: heme b biosynthesis V (aerobic)